MetaCyc:phylloquinol biosynthesis in an organism or community that the file does not name
Subsystem of Model Exported from COBRA Toolbox (emilpaulitz/PCM), a genome-scale metabolic model of an organism or community that the file does not name. It holds 5 reactions and 3 genes.

reaction | equation | compartment | EC | gene rule | PMID
phytyl-diphosphate:2-carboxy-1,4-naphthoquinone phytyltransferase | [PR010401] Phytyl_diphosphate + 2-Carboxy-1,4-naphthoquinone + 0.865382 prot_Q0WUA3 → Diphosphate, Pyrophosphate + 2-Phytyl-1,4-naphthoquinone + CO2, carbon dioxide | chloroplast | 2.5.1.130 | At1g60600 | -
NADPH:demethylphylloquinone oxidoreductase | Nicotinamide adenine dinucleotide phosphate - reduced + H+, proton + 2-Phytyl-1,4-naphthoquinone + 1.78686 prot_Q8GXR9 → Nicotinamide adenine dinucleotide phosphate + Demethylphylloquinol | chloroplast | 1.6.5.12 | At5g08740 | -
S-adenosyl-L-methionine:2-phytyl-1,4-naphthoquinol C-methyltransferase | Demethylphylloquinol + S-Adenosylmethionine + 18.3403 prot_Q3ED65 → H+, proton + Phylloquinol + Adenosylhomocysteine | chloroplast | 2.1.1.329 | At1g23360 | -
S-adenosyl-L-methionine:2-phytyl-1,4-naphthoquinol C-methyltransferase (reversible) | H+, proton + Phylloquinol + Adenosylhomocysteine + 18.3403 prot_Q3ED65 → Demethylphylloquinol + S-Adenosylmethionine | chloroplast | 2.1.1.329 | At1g23360 | -
NADPH:demethylphylloquinone oxidoreductase (reversible) | Nicotinamide adenine dinucleotide phosphate + Demethylphylloquinol + 3.08091 prot_Q8GXR9 → Nicotinamide adenine dinucleotide phosphate - reduced + H+, proton + 2-Phytyl-1,4-naphthoquinone | chloroplast | 1.6.5.12 | At5g08740 | -

Genes: At1g23360, At5g08740, At1g60600